Model Exported from COBRA Toolbox (emilpaulitz/PCM): MetaCyc:Calvin-Benson-Bassham cycle
Organism: an organism or community that the file does not name
35 reactions and 20 genes.

- H2O, water + Fructose 1,6-bisphosphate + 4.18011 prot_G00866 -> Orthophosphate + 2 H+, proton + D-Fructose 6-phosphate in the chloroplast. D-Fructose-1,6-bisphosphate 1-phosphohydrolase (EC 3.1.3.11), encoded by ATAre_2_3G49240.
- Nicotinamide adenine dinucleotide phosphate - reduced + H+, proton + 3-Phospho-D-glyceroyl phosphate + 0.0234215 prot_G00937 -> Nicotinamide adenine dinucleotide phosphate + Orthophosphate + Glyceraldehyde 3-phosphate in the chloroplast. D-glyceraldehyde-3-phosphate:NADP+ oxidoreductase (phosphorylating) (EC 1.2.1.13, 1.2.1.59), encoded by ATAre_2_3G35510.
- Glyceraldehyde 3-phosphate + 0.00227585 prot_G00458 -> glycerone phosphate in the chloroplast. D-glyceraldehyde-3-phosphate aldose-ketose-isomerase (EC 5.3.1.1), encoded by ATAre_2_2G21030.
- glycerone phosphate + 0.00710571 prot_G00458 -> Glyceraldehyde 3-phosphate in the chloroplast. D-glyceraldehyde-3-phosphate aldose-ketose-isomerase (reversible) (EC 5.3.1.1), encoded by ATAre_2_2G21030.
- D-Fructose 6-phosphate + Glyceraldehyde 3-phosphate + 0.173234 prot_G00519 -> 2 H+, proton + Xylulose 5-phosphate + Erythrose 4-phosphate in the chloroplast. D-Fructose 6-phosphate:D-glyceraldehyde-3-phosphate glycolaldehyde transferase (EC 2.2.1.1), encoded by ATAre_2_2G44090.
- Nicotinamide adenine dinucleotide phosphate - reduced + H+, proton + 3-Phospho-D-glyceroyl phosphate + 0.0236118 prot_G00039 + 0.0262483 prot_G00273 -> Nicotinamide adenine dinucleotide phosphate + Orthophosphate + Glyceraldehyde 3-phosphate in the chloroplast. D-glyceraldehyde-3-phosphate:NADP+ oxidoreductase (phosphorylating) (EC 1.2.1.13, 1.2.1.59), encoded by ATAre_2_1G21700 and ATAre_2_1G41770.
- D-Fructose 6-phosphate + Glyceraldehyde 3-phosphate + 0.173354 prot_G00833 -> 2 H+, proton + Xylulose 5-phosphate + Erythrose 4-phosphate in the chloroplast. D-Fructose 6-phosphate:D-glyceraldehyde-3-phosphate glycolaldehyde transferase (EC 2.2.1.1), encoded by ATAre_2_3G55620.
- Nicotinamide adenine dinucleotide phosphate - reduced + H+, proton + 3-Phospho-D-glyceroyl phosphate + 0.0236118 prot_G00039 + 0.0234215 prot_G00937 -> Nicotinamide adenine dinucleotide phosphate + Orthophosphate + Glyceraldehyde 3-phosphate in the chloroplast. D-glyceraldehyde-3-phosphate:NADP+ oxidoreductase (phosphorylating) (EC 1.2.1.13, 1.2.1.59), encoded by ATAre_2_1G21700 and ATAre_2_3G35510.
- 4 H+, proton + glycerone phosphate + Glyceraldehyde 3-phosphate + 1.22417 prot_G00634 -> Fructose 1,6-bisphosphate in the chloroplast. D-fructose-1,6-bisphosphate D-glyceraldehyde-3-phosphate-lyase (glycerone-phosphate-forming) (reversible) (EC 4.1.2.13), encoded by ATAre_2_2G10140.
- Fructose 1,6-bisphosphate + 0.151835 prot_G00634 -> 4 H+, proton + glycerone phosphate + Glyceraldehyde 3-phosphate in the chloroplast. D-fructose-1,6-bisphosphate D-glyceraldehyde-3-phosphate-lyase (glycerone-phosphate-forming) (EC 4.1.2.13), encoded by ATAre_2_2G10140.
- Nicotinamide adenine dinucleotide phosphate - reduced + H+, proton + 3-Phospho-D-glyceroyl phosphate + 0.0262483 prot_G00273 + 0.0234215 prot_G00937 -> Nicotinamide adenine dinucleotide phosphate + Orthophosphate + Glyceraldehyde 3-phosphate in the chloroplast. D-glyceraldehyde-3-phosphate:NADP+ oxidoreductase (phosphorylating) (EC 1.2.1.13, 1.2.1.59), encoded by ATAre_2_1G41770 and ATAre_2_3G35510.
- 4 H+, proton + glycerone phosphate + Glyceraldehyde 3-phosphate + 1.23965 prot_G00427 -> Fructose 1,6-bisphosphate in the chloroplast. D-fructose-1,6-bisphosphate D-glyceraldehyde-3-phosphate-lyase (glycerone-phosphate-forming) (reversible) (EC 4.1.2.13), encoded by ATAre_2_2G21200.
- Fructose 1,6-bisphosphate + 0.153755 prot_G00427 -> 4 H+, proton + glycerone phosphate + Glyceraldehyde 3-phosphate in the chloroplast. D-fructose-1,6-bisphosphate D-glyceraldehyde-3-phosphate-lyase (glycerone-phosphate-forming) (EC 4.1.2.13), encoded by ATAre_2_2G21200.
- 2 H+, proton + Xylulose 5-phosphate + Erythrose 4-phosphate + 0.173234 prot_G00519 -> D-Fructose 6-phosphate + Glyceraldehyde 3-phosphate in the chloroplast. D-Fructose 6-phosphate:D-glyceraldehyde-3-phosphate glycolaldehyde transferase (reversible) (EC 2.2.1.1), encoded by ATAre_2_2G44090.
- 4 H+, proton + glycerone phosphate + Glyceraldehyde 3-phosphate + 1.24274 prot_G01193 -> Fructose 1,6-bisphosphate in the chloroplast. D-fructose-1,6-bisphosphate D-glyceraldehyde-3-phosphate-lyase (glycerone-phosphate-forming) (reversible) (EC 4.1.2.13), encoded by ATAre_2_4G45800.
- Fructose 1,6-bisphosphate + 0.154139 prot_G01193 -> 4 H+, proton + glycerone phosphate + Glyceraldehyde 3-phosphate in the chloroplast. D-fructose-1,6-bisphosphate D-glyceraldehyde-3-phosphate-lyase (glycerone-phosphate-forming) (EC 4.1.2.13), encoded by ATAre_2_4G45800.
- 2 H+, proton + Xylulose 5-phosphate + Erythrose 4-phosphate + 0.173354 prot_G00833 -> D-Fructose 6-phosphate + Glyceraldehyde 3-phosphate in the chloroplast. D-Fructose 6-phosphate:D-glyceraldehyde-3-phosphate glycolaldehyde transferase (reversible) (EC 2.2.1.1), encoded by ATAre_2_3G55620.
- glycerone phosphate + Erythrose 4-phosphate + 1.22417 prot_G00634 -> Sedoheptulose 1,7-bisphosphate in the chloroplast. sedoheptulose 1,7-bisphosphate D-glyceraldehyde-3-phosphate-lyase (reversible) (EC 4.1.2.13), encoded by ATAre_2_2G10140.
- Sedoheptulose 1,7-bisphosphate + 3264.44 prot_G00634 -> glycerone phosphate + Erythrose 4-phosphate in the chloroplast. sedoheptulose 1,7-bisphosphate D-glyceraldehyde-3-phosphate-lyase (EC 4.1.2.13), encoded by ATAre_2_2G10140.
- glycerone phosphate + Erythrose 4-phosphate + 1.23965 prot_G00427 -> Sedoheptulose 1,7-bisphosphate in the chloroplast. sedoheptulose 1,7-bisphosphate D-glyceraldehyde-3-phosphate-lyase (reversible) (EC 4.1.2.13), encoded by ATAre_2_2G21200.
- Sedoheptulose 1,7-bisphosphate + 3305.74 prot_G00427 -> glycerone phosphate + Erythrose 4-phosphate in the chloroplast. sedoheptulose 1,7-bisphosphate D-glyceraldehyde-3-phosphate-lyase (EC 4.1.2.13), encoded by ATAre_2_2G21200.
- glycerone phosphate + Erythrose 4-phosphate + 1.24274 prot_G01193 -> Sedoheptulose 1,7-bisphosphate in the chloroplast. sedoheptulose 1,7-bisphosphate D-glyceraldehyde-3-phosphate-lyase (reversible) (EC 4.1.2.13), encoded by ATAre_2_4G45800.
- Sedoheptulose 1,7-bisphosphate + 3313.98 prot_G01193 -> glycerone phosphate + Erythrose 4-phosphate in the chloroplast. sedoheptulose 1,7-bisphosphate D-glyceraldehyde-3-phosphate-lyase (EC 4.1.2.13), encoded by ATAre_2_4G45800.
- H2O, water + Sedoheptulose 1,7-bisphosphate + 2.33591 prot_G00776 -> Orthophosphate + Sedoheptulose 7-phosphate in the chloroplast. Sedoheptulose 1,7-bisphosphate 1-phosphohydrolase (EC 3.1.3.11, 3.1.3.37), encoded by ATAre_2_3G50990.
- Xylulose 5-phosphate + 0.000975235 prot_G01466 -> Ribulose 5-phosphate in the chloroplast. D-Ribulose-5-phosphate 3-epimerase (reversible) (EC 5.1.3.1), encoded by ATAre_2_5G59540.
- Ribulose 5-phosphate + 0.000975235 prot_G01466 -> Xylulose 5-phosphate in the chloroplast. D-Ribulose-5-phosphate 3-epimerase (EC 5.1.3.1), encoded by ATAre_2_5G59540.
- Adenosine 5-triphosphate + Ribulose 5-phosphate + 0.0168559 prot_G00263 -> Adenosine 5-diphosphate + H+, proton + Ribulose 1,5-bisphosphate in the chloroplast. Ru5P kinase (EC 2.7.1.19), encoded by ATAre_2_1G38430.
- Adenosine 5-diphosphate + 3-Phospho-D-glyceroyl phosphate + 0.00435941 prot_G00356 -> Adenosine 5-triphosphate + 3-Phosphoglycerate in the chloroplast. ATP:3-phospho-D-glycerate 1-phosphotransferase (reversible) (EC 2.7.2.3), encoded by ATAre_2_1G50420.
- Adenosine 5-triphosphate + 3-Phosphoglycerate + 0.135518 prot_G00356 -> Adenosine 5-diphosphate + 3-Phospho-D-glyceroyl phosphate in the chloroplast. ATP:3-phospho-D-glycerate 1-phosphotransferase (EC 2.7.2.3), encoded by ATAre_2_1G50420.
- Adenosine 5-diphosphate + 3-Phospho-D-glyceroyl phosphate + 0.00436922 prot_G00824 -> Adenosine 5-triphosphate + 3-Phosphoglycerate in the chloroplast. ATP:3-phospho-D-glycerate 1-phosphotransferase (reversible) (EC 2.7.2.3), encoded by ATAre_2_3G21550.
- Adenosine 5-triphosphate + 3-Phosphoglycerate + 0.135823 prot_G00824 -> Adenosine 5-diphosphate + 3-Phospho-D-glyceroyl phosphate in the chloroplast. ATP:3-phospho-D-glycerate 1-phosphotransferase (EC 2.7.2.3), encoded by ATAre_2_3G21550.
- H2O, water + Ribulose 1,5-bisphosphate + CO2, carbon dioxide + 1.14905 prot_G00211 + 3.58774 prot_O03042 -> 2 H+, proton + 2 3-Phosphoglycerate + rubisco carboxylation/oxygenation constraint in the chloroplast. RuBisCO (EC 4.1.1.39), encoded by AtCg00490 and ATAre_2_1G59330.
- H2O, water + Ribulose 1,5-bisphosphate + CO2, carbon dioxide + 1.15244 prot_G01448 + 3.58774 prot_O03042 -> 2 H+, proton + 2 3-Phosphoglycerate + rubisco carboxylation/oxygenation constraint in the chloroplast. RuBisCO (EC 4.1.1.39), encoded by AtCg00490 and ATAre_2_5G37690.
- H2O, water + Ribulose 1,5-bisphosphate + CO2, carbon dioxide + 1.15461 prot_G01493 + 3.58774 prot_O03042 -> 2 H+, proton + 2 3-Phosphoglycerate + rubisco carboxylation/oxygenation constraint in the chloroplast. RuBisCO (EC 4.1.1.39), encoded by AtCg00490 and ATAre_2_5G37700.
- H2O, water + Ribulose 1,5-bisphosphate + CO2, carbon dioxide + 1.15129 prot_G01256 + 3.58774 prot_O03042 -> 2 H+, proton + 2 3-Phosphoglycerate + rubisco carboxylation/oxygenation constraint in the chloroplast. RuBisCO (EC 4.1.1.39), encoded by AtCg00490 and ATAre_2_5G37710.